AGORA2 Salmonella enterica subsp enterica serovar Montevideo str SARB31: Transport, periplasmatic (part 1 of 5)
Organism: Salmonella enterica subsp enterica serovar Montevideo str SARB31
1088 reactions.

1. (S)-propane-1,2-diol diffusion extracellular to periplasm
   (S)-propane-1,2-diol [extracellular space] <-> (S)-propane-1,2-diol [periplasm]

2. S-Propane-1,2-diol facilitated transport, periplasmatic
   (S)-propane-1,2-diol [periplasm] <-> (S)-propane-1,2-diol [cytosol]

3. 1,5-Diaminopentane diffusion extracellular to periplasm
   1,5-Diaminopentane [extracellular space] <-> 1,5-Diaminopentane [periplasm]

4. Lysine/Cadaverine antiporter, periplasmatic
   1,5-Diaminopentane [cytosol] + H+ [periplasm] + L-lysine [periplasm] <-> 1,5-Diaminopentane [periplasm] + H+ [cytosol] + L-lysine [cytosol]

5. L-lysine reversible transport via proton symport, periplasmatic
   H+ [periplasm] + L-lysine [periplasm] <-> H+ [cytosol] + L-lysine [cytosol]

6. L-lysine transport out via proton antiport (cytoplasm to extracellular), periplasmatic
   H+ [periplasm] + L-lysine [cytosol] -> H+ [cytosol] + L-lysine [periplasm]

7. L-lysine diffusion extracellular to periplasm
   L-lysine [extracellular space] <-> L-lysine [periplasm]

8. 1,5-Diaminopentane (cadaverine) export, periplasmatic
   1,5-Diaminopentane [cytosol] -> 1,5-Diaminopentane [periplasm]

9. 1-hydroxy S-ibuprofen-glucuronide diffusion extracellular to periplasm
   1-hydroxy S-ibuprofen-glucuronide [extracellular space] <-> 1-hydroxy S-ibuprofen-glucuronide [periplasm]

10. Glucuronate transport in via proton symport (in),1-hydroxy S-ibuprofen-glucuronide, periplasmatic
   1-hydroxy S-ibuprofen-glucuronide [periplasm] + H+ [periplasm] -> 1-hydroxy S-ibuprofen-glucuronide [cytosol] + H+ [cytosol]

11. beta-glucuronidase reaction product export,1-hydroxy S-ibuprofen, periplasmatic
   1-hydroxy S-ibuprofen [cytosol] -> 1-hydroxy S-ibuprofen [periplasm]

12. 1-hydroxy S-ibuprofen diffusion extracellular to periplasm
   1-hydroxy S-ibuprofen [extracellular space] <-> 1-hydroxy S-ibuprofen [periplasm]

13. 1-OH-midazolam-glucuronide diffusion extracellular to periplasm
   1-OH-midazolam-glucuronide [extracellular space] <-> 1-OH-midazolam-glucuronide [periplasm]

14. Glucuronate transport in via proton symport 1-OH-midazolam-glucuronide, periplasmatic
   1-OH-midazolam-glucuronide [periplasm] + H+ [periplasm] -> 1-OH-midazolam-glucuronide [cytosol] + H+ [cytosol]

15. beta-glucuronidase reaction product export 1-OH-midazolam, periplasmatic
   1-OH-midazolam [cytosol] -> 1-OH-midazolam [periplasm]

16. 1-OH-midazolam diffusion extracellular to periplasm
   1-OH-midazolam [extracellular space] <-> 1-OH-midazolam [periplasm]

17. 2-Dehydro-3-deoxy-D-gluconate diffusion extracellular to periplasm
   2-Dehydro-3-deoxy-D-gluconate [extracellular space] <-> 2-Dehydro-3-deoxy-D-gluconate [periplasm]

18. 2-dehydro-3-deoxy-D-gluconate transport via proton symport, reversible, periplasmatic
   2-Dehydro-3-deoxy-D-gluconate [periplasm] + H+ [periplasm] <-> 2-Dehydro-3-deoxy-D-gluconate [cytosol] + H+ [cytosol]

19. 2-Demethylmenaquinone 8 diffusion extracellular to periplasm
   2-Demethylmenaquinone 8 [extracellular space] <-> 2-Demethylmenaquinone 8 [periplasm]

20. 2-Demethylmenaquinone 8 uptake via ABC transporter, periplasmatic
   2-Demethylmenaquinone 8 [periplasm] + ATP [cytosol] + H2O [cytosol] -> 2-Demethylmenaquinone 8 [cytosol] + ADP [cytosol] + H+ [cytosol] + phosphate [cytosol]

21. 2-hydroxy-atorvastatin-acyl-glucuronide diffusion extracellular to periplasm
   2-hydroxy-atorvastatin-acyl-glucuronide [extracellular space] <-> 2-hydroxy-atorvastatin-acyl-glucuronide [periplasm]

22. Glucuronate transport in via proton symport 2-hydroxy-atorvastatin-acyl-glucuronide, periplasmatic
   2-hydroxy-atorvastatin-acyl-glucuronide [periplasm] + H+ [periplasm] -> 2-hydroxy-atorvastatin-acyl-glucuronide [cytosol] + H+ [cytosol]

23. beta-glucuronidase reaction product export 2-hydroxy-atorvastatin-acid / ortho-hydroxy-atorvastatin acid, periplasmatic
   2-hydroxy-atorvastatin-acid / ortho-hydroxy-atorvastatin acid [cytosol] -> 2-hydroxy-atorvastatin-acid / ortho-hydroxy-atorvastatin acid [periplasm]

24. 2-hydroxy-atorvastatin-acid / ortho-hydroxy-atorvastatin acid diffusion extracellular to periplasm
   2-hydroxy-atorvastatin-acid / ortho-hydroxy-atorvastatin acid [extracellular space] <-> 2-hydroxy-atorvastatin-acid / ortho-hydroxy-atorvastatin acid [periplasm]

25. 2-hydroxy-atorvastatin-lactone-glucuronide diffusion extracellular to periplasm
   2-hydroxy-atorvastatin-lactone-glucuronide [extracellular space] <-> 2-hydroxy-atorvastatin-lactone-glucuronide [periplasm]

26. Glucuronate transport in via proton symport 2-hydroxy-atorvastatin-lactone-glucuronide, periplasmatic
   2-hydroxy-atorvastatin-lactone-glucuronide [periplasm] + H+ [periplasm] -> 2-hydroxy-atorvastatin-lactone-glucuronide [cytosol] + H+ [cytosol]

27. beta-glucuronidase reaction product export 2-hydroxy-atorvastatin-lactone / ortho-hydroxy-atorvastatin lactone, periplasmatic
   2-hydroxy-atorvastatin-lactone / ortho-hydroxy-atorvastatin lactone [cytosol] -> 2-hydroxy-atorvastatin-lactone / ortho-hydroxy-atorvastatin lactone [periplasm]

28. 2-hydroxy-atorvastatin-lactone / ortho-hydroxy-atorvastatin lactone diffusion extracellular to periplasm
   2-hydroxy-atorvastatin-lactone / ortho-hydroxy-atorvastatin lactone [extracellular space] <-> 2-hydroxy-atorvastatin-lactone / ortho-hydroxy-atorvastatin lactone [periplasm]

29. 2-hydroxy S-ibuprofen-glucuronide diffusion extracellular to periplasm
   2-hydroxy S-ibuprofen-glucuronide [extracellular space] <-> 2-hydroxy S-ibuprofen-glucuronide [periplasm]

30. Glucuronate transport in via proton symport (in),2-hydroxy S-ibuprofen-glucuronide, periplasmatic
   2-hydroxy S-ibuprofen-glucuronide [periplasm] + H+ [periplasm] -> 2-hydroxy S-ibuprofen-glucuronide [cytosol] + H+ [cytosol]

31. beta-glucuronidase reaction product export,2-hydroxy-S-ibuprofen, periplasmatic
   2-hydroxy-S-ibuprofen [cytosol] -> 2-hydroxy-S-ibuprofen [periplasm]

32. 2-hydroxy-S-ibuprofen diffusion extracellular to periplasm
   2-hydroxy-S-ibuprofen [extracellular space] <-> 2-hydroxy-S-ibuprofen [periplasm]

33. 2-Hydroxy Carbamazepine Glucuronide diffusion extracellular to periplasm
   2-Hydroxy Carbamazepine Glucuronide [extracellular space] <-> 2-Hydroxy Carbamazepine Glucuronide [periplasm]

34. Glucuronate transport in via proton symport 2-Hydroxy Carbamazepine Glucuronide, periplasmatic
   2-Hydroxy Carbamazepine Glucuronide [periplasm] + H+ [periplasm] -> 2-Hydroxy Carbamazepine Glucuronide [cytosol] + H+ [cytosol]

35. beta-glucuronidase reaction product export 2-Hydroxycarbamazepine, periplasmatic
   2-Hydroxycarbamazepine [cytosol] -> 2-Hydroxycarbamazepine [periplasm]

36. 2-Hydroxycarbamazepine diffusion extracellular to periplasm
   2-Hydroxycarbamazepine [extracellular space] <-> 2-Hydroxycarbamazepine [periplasm]

37. 2-Hydroxymetronidazole Glucuronide diffusion extracellular to periplasm
   2-Hydroxymetronidazole Glucuronide [extracellular space] <-> 2-Hydroxymetronidazole Glucuronide [periplasm]

38. Glucuronate transport in via proton symport 2-Hydroxymetronidazole Glucuronide, periplasmatic
   2-Hydroxymetronidazole Glucuronide [periplasm] + H+ [periplasm] -> 2-Hydroxymetronidazole Glucuronide [cytosol] + H+ [cytosol]

39. beta-glucuronidase reaction product export 2-Hydroxymetronidazole, periplasmatic
   2-Hydroxymetronidazole [cytosol] -> 2-Hydroxymetronidazole [periplasm]

40. 2-Hydroxymetronidazole diffusion extracellular to periplasm
   2-Hydroxymetronidazole [extracellular space] <-> 2-Hydroxymetronidazole [periplasm]

41. (3,4-dihydroxyphenyl)acetate diffusion extracellular to periplasm
   (3,4-dihydroxyphenyl)acetate [extracellular space] <-> (3,4-dihydroxyphenyl)acetate [periplasm]

42. (3,4-dihydroxyphenyl)acetate transport in via proton symport reversible, periplasmatic
   (3,4-dihydroxyphenyl)acetate [periplasm] + H+ [periplasm] <-> (3,4-dihydroxyphenyl)acetate [cytosol] + H+ [cytosol]

43. L-dopa diffusion extracellular to periplasm
   L-dopa [extracellular space] <-> L-dopa [periplasm]

44. L-Dopa/Dopamine antiport, periplasmatic
   L-dopa [periplasm] + Dopamine [cytosol] <-> L-dopa [cytosol] + Dopamine [periplasm]

45. Dopamine diffusion extracellular to periplasm
   Dopamine [extracellular space] <-> Dopamine [periplasm]

46. 3-hydroxy S-ibuprofen-glucuronide diffusion extracellular to periplasm
   3-hydroxy S-ibuprofen-glucuronide [extracellular space] <-> 3-hydroxy S-ibuprofen-glucuronide [periplasm]

47. Glucuronate transport in via proton symport (in),3-hydroxy S-ibuprofen-glucuronide, periplasmatic
   3-hydroxy S-ibuprofen-glucuronide [periplasm] + H+ [periplasm] -> 3-hydroxy S-ibuprofen-glucuronide [cytosol] + H+ [cytosol]

48. beta-glucuronidase reaction product export,3-hydroxy S-ibuprofen, periplasmatic
   3-hydroxy S-ibuprofen [cytosol] -> 3-hydroxy S-ibuprofen [periplasm]

49. 3-hydroxy S-ibuprofen diffusion extracellular to periplasm
   3-hydroxy S-ibuprofen [extracellular space] <-> 3-hydroxy S-ibuprofen [periplasm]

50. 3-Hydroxyphenylacetate diffusion extracellular to periplasm
   3-Hydroxyphenylacetate [extracellular space] <-> 3-Hydroxyphenylacetate [periplasm]

51. 3-Hydroxyphenylacetate transport in via proton symport reversible, periplasmatic
   3-Hydroxyphenylacetate [periplasm] + H+ [periplasm] <-> 3-Hydroxyphenylacetate [cytosol] + H+ [cytosol]

52. beta-glucuronidase reaction product export 3-methoxy-acetaminophen, periplasmatic
   3-methoxy-acetaminophen [cytosol] -> 3-methoxy-acetaminophen [periplasm]

53. 3-methoxy-acetaminophen diffusion extracellular to periplasm
   3-methoxy-acetaminophen [extracellular space] <-> 3-methoxy-acetaminophen [periplasm]

54. 3-Hydroxy Carbamazepine Glucuronide diffusion extracellular to periplasm
   3-Hydroxy Carbamazepine Glucuronide [extracellular space] <-> 3-Hydroxy Carbamazepine Glucuronide [periplasm]

55. Glucuronate transport in via proton symport 3-Hydroxy Carbamazepine Glucuronide, periplasmatic
   3-Hydroxy Carbamazepine Glucuronide [periplasm] + H+ [periplasm] -> 3-Hydroxy Carbamazepine Glucuronide [cytosol] + H+ [cytosol]

56. beta-glucuronidase reaction product export 3-Hydroxycarbamazepine, periplasmatic
   3-Hydroxycarbamazepine [cytosol] -> 3-Hydroxycarbamazepine [periplasm]

57. 3-Hydroxycarbamazepine diffusion extracellular to periplasm
   3-Hydroxycarbamazepine [extracellular space] <-> 3-Hydroxycarbamazepine [periplasm]

58. 3-Hydroxydesloratadine Glucuronide diffusion extracellular to periplasm
   3-Hydroxydesloratadine Glucuronide [extracellular space] <-> 3-Hydroxydesloratadine Glucuronide [periplasm]

59. Glucuronate transport in via proton symport 3-Hydroxydesloratadine Glucuronide, periplasmatic
   3-Hydroxydesloratadine Glucuronide [periplasm] + H+ [periplasm] -> 3-Hydroxydesloratadine Glucuronide [cytosol] + H+ [cytosol]

60. beta-glucuronidase reaction product export 3-Hydroxydesloratadine, periplasmatic
   3-Hydroxydesloratadine [cytosol] -> 3-Hydroxydesloratadine [periplasm]

61. 3-Hydroxydesloratadine diffusion extracellular to periplasm
   3-Hydroxydesloratadine [extracellular space] <-> 3-Hydroxydesloratadine [periplasm]

62. 3-Hydroxy N-Desethylamiodarone Glucuronide (3-Hydroxy_MDEA_Glc) (M15) diffusion extracellular to periplasm
   3-Hydroxy N-Desethylamiodarone Glucuronide (3-Hydroxy_MDEA_Glc) (M15) [extracellular space] <-> 3-Hydroxy N-Desethylamiodarone Glucuronide (3-Hydroxy_MDEA_Glc) (M15) [periplasm]

63. Glucuronate transport in via proton symport 3-Hydroxy N-Desethylamiodarone Glucuronide (3-Hydroxy_MDEA_Glc) (M15), periplasmatic
   3-Hydroxy N-Desethylamiodarone Glucuronide (3-Hydroxy_MDEA_Glc) (M15) [periplasm] + H+ [periplasm] -> 3-Hydroxy N-Desethylamiodarone Glucuronide (3-Hydroxy_MDEA_Glc) (M15) [cytosol] + H+ [cytosol]

64. beta-glucuronidase reaction product export 3-Hydroxy N-Desethylamiodarone (3-Hydroxy_MDEA) (M8), periplasmatic
   3-Hydroxy N-Desethylamiodarone (3-Hydroxy_MDEA) (M8) [cytosol] -> 3-Hydroxy N-Desethylamiodarone (3-Hydroxy_MDEA) (M8) [periplasm]

65. 3-Hydroxy N-Desethylamiodarone (3-Hydroxy_MDEA) (M8) diffusion extracellular to periplasm
   3-Hydroxy N-Desethylamiodarone (3-Hydroxy_MDEA) (M8) [extracellular space] <-> 3-Hydroxy N-Desethylamiodarone (3-Hydroxy_MDEA) (M8) [periplasm]

66. 3-Hydroxymorphinan O-Glucuronide diffusion extracellular to periplasm
   3-Hydroxymorphinan O-Glucuronide [extracellular space] <-> 3-Hydroxymorphinan O-Glucuronide [periplasm]

67. Glucuronate transport in via proton symport 3-Hydroxymorphinan O-Glucuronide, periplasmatic
   3-Hydroxymorphinan O-Glucuronide [periplasm] + H+ [periplasm] -> 3-Hydroxymorphinan O-Glucuronide [cytosol] + H+ [cytosol]

68. beta-glucuronidase reaction product export 3-Hydroxymorphinan, periplasmatic
   3-Hydroxymorphinan [cytosol] -> 3-Hydroxymorphinan [periplasm]

69. 3-Hydroxymorphinan diffusion extracellular to periplasm
   3-Hydroxymorphinan [extracellular space] <-> 3-Hydroxymorphinan [periplasm]

70. 4-Aminobutanoate diffusion extracellular to periplasm
   4-Aminobutanoate [extracellular space] <-> 4-Aminobutanoate [periplasm]

71. Transport of 4-Aminobutyrate  via Proton Symport, Reversible, periplasmatic
   4-Aminobutanoate [periplasm] + H+ [periplasm] <-> 4-Aminobutanoate [cytosol] + H+ [cytosol]

72. 4-Dehydroxytempol 1-O-Glucuronide diffusion extracellular to periplasm
   4-Dehydroxytempol 1-O-Glucuronide [extracellular space] <-> 4-Dehydroxytempol 1-O-Glucuronide [periplasm]

73. Glucuronate transport in via proton symport 4-Dehydroxytempol 1-O-Glucuronide, periplasmatic
   4-Dehydroxytempol 1-O-Glucuronide [periplasm] + H+ [periplasm] -> 4-Dehydroxytempol 1-O-Glucuronide [cytosol] + H+ [cytosol]

74. beta-glucuronidase reaction product export 4-Dehydroxytempol, periplasmatic
   4-Dehydroxytempol [cytosol] -> 4-Dehydroxytempol [periplasm]

75. 4-Dehydroxytempol diffusion extracellular to periplasm
   4-Dehydroxytempol [extracellular space] <-> 4-Dehydroxytempol [periplasm]

76. 4-OH-midazolam-glucuronide diffusion extracellular to periplasm
   4-OH-midazolam-glucuronide [extracellular space] <-> 4-OH-midazolam-glucuronide [periplasm]

77. Glucuronate transport in via proton symport 4-OH-midazolam-glucuronide, periplasmatic
   4-OH-midazolam-glucuronide [periplasm] + H+ [periplasm] -> 4-OH-midazolam-glucuronide [cytosol] + H+ [cytosol]

78. (4-hydroxyphenyl)acetaldehyde diffusion extracellular to periplasm
   (4-hydroxyphenyl)acetaldehyde [extracellular space] <-> (4-hydroxyphenyl)acetaldehyde [periplasm]

79. (4-hydroxyphenyl)acetaldehyde transport in via proton symport reversible, periplasmatic
   (4-hydroxyphenyl)acetaldehyde [periplasm] + H+ [periplasm] <-> (4-hydroxyphenyl)acetaldehyde [cytosol] + H+ [cytosol]

80. beta-glucuronidase reaction product export 4-OH-midazolam, periplasmatic
   4-OH-midazolam [cytosol] -> 4-OH-midazolam [periplasm]

81. 4-OH-midazolam diffusion extracellular to periplasm
   4-OH-midazolam [extracellular space] <-> 4-OH-midazolam [periplasm]

82. 4-Hydroxydiclofenac Glucuronide diffusion extracellular to periplasm
   4-Hydroxydiclofenac Glucuronide [extracellular space] <-> 4-Hydroxydiclofenac Glucuronide [periplasm]

83. Glucuronate transport in via proton symport 4-Hydroxydiclofenac Glucuronide, periplasmatic
   4-Hydroxydiclofenac Glucuronide [periplasm] + H+ [periplasm] -> 4-Hydroxydiclofenac Glucuronide [cytosol] + H+ [cytosol]

84. beta-glucuronidase reaction product export 4-Hydroxydiclofenac, periplasmatic
   4-Hydroxydiclofenac [cytosol] -> 4-Hydroxydiclofenac [periplasm]

85. 4-Hydroxydiclofenac diffusion extracellular to periplasm
   4-Hydroxydiclofenac [extracellular space] <-> 4-Hydroxydiclofenac [periplasm]

86. 4-Hydroxybenzyl Ketoprofen Glucuronide diffusion extracellular to periplasm
   4-Hydroxybenzyl Ketoprofen Glucuronide [extracellular space] <-> 4-Hydroxybenzyl Ketoprofen Glucuronide [periplasm]

87. Glucuronate transport in via proton symport 4-Hydroxybenzyl Ketoprofen Glucuronide, periplasmatic
   4-Hydroxybenzyl Ketoprofen Glucuronide [periplasm] + H+ [periplasm] -> 4-Hydroxybenzyl Ketoprofen Glucuronide [cytosol] + H+ [cytosol]

88. beta-glucuronidase reaction product export 4-Hydroxybenzyl Ketoprofen, periplasmatic
   4-Hydroxybenzyl Ketoprofen [cytosol] -> 4-Hydroxybenzyl Ketoprofen [periplasm]

89. 4-Hydroxybenzyl Ketoprofen diffusion extracellular to periplasm
   4-Hydroxybenzyl Ketoprofen [extracellular space] <-> 4-Hydroxybenzyl Ketoprofen [periplasm]

90. 4-Hydroxy Levamisole Glucuronide diffusion extracellular to periplasm
   4-Hydroxy Levamisole Glucuronide [extracellular space] <-> 4-Hydroxy Levamisole Glucuronide [periplasm]

91. Glucuronate transport in via proton symport 4-Hydroxy Levamisole Glucuronide, periplasmatic
   4-Hydroxy Levamisole Glucuronide [periplasm] + H+ [periplasm] -> 4-Hydroxy Levamisole Glucuronide [cytosol] + H+ [cytosol]

92. beta-glucuronidase reaction product export 4-Hydroxy Levamisole (M1), periplasmatic
   4-Hydroxy Levamisole (M1) [cytosol] -> 4-Hydroxy Levamisole (M1) [periplasm]

93. 4-Hydroxy Levamisole (M1) diffusion extracellular to periplasm
   4-Hydroxy Levamisole (M1) [extracellular space] <-> 4-Hydroxy Levamisole (M1) [periplasm]

94. 4-Hydroxymethamphetamine Glucuronide diffusion extracellular to periplasm
   4-Hydroxymethamphetamine Glucuronide [extracellular space] <-> 4-Hydroxymethamphetamine Glucuronide [periplasm]

95. Glucuronate transport in via proton symport 4-Hydroxymethamphetamine Glucuronide, periplasmatic
   4-Hydroxymethamphetamine Glucuronide [periplasm] + H+ [periplasm] -> 4-Hydroxymethamphetamine Glucuronide [cytosol] + H+ [cytosol]

96. beta-glucuronidase reaction product export 4-Hydroxymethamphetamine, periplasmatic
   4-Hydroxymethamphetamine [cytosol] -> 4-Hydroxymethamphetamine [periplasm]

97. 4-Hydroxymethamphetamine diffusion extracellular to periplasm
   4-Hydroxymethamphetamine [extracellular space] <-> 4-Hydroxymethamphetamine [periplasm]

98. 4-Hydroxypropranolol Glucuronide diffusion extracellular to periplasm
   4-Hydroxypropranolol Glucuronide [extracellular space] <-> 4-Hydroxypropranolol Glucuronide [periplasm]

99. Glucuronate transport in via proton symport 4-Hydroxypropranolol Glucuronide, periplasmatic
   4-Hydroxypropranolol Glucuronide [periplasm] + H+ [periplasm] -> 4-Hydroxypropranolol Glucuronide [cytosol] + H+ [cytosol]

100. beta-glucuronidase reaction product export 4-Hydroxypropanolol, periplasmatic
   4-Hydroxypropanolol [cytosol] -> 4-Hydroxypropanolol [periplasm]

101. 4-Hydroxypropanolol diffusion extracellular to periplasm
   4-Hydroxypropanolol [extracellular space] <-> 4-Hydroxypropanolol [periplasm]

102. 4-Hydroxy Triazolam Glucuronide diffusion extracellular to periplasm
   4-Hydroxy Triazolam Glucuronide [extracellular space] <-> 4-Hydroxy Triazolam Glucuronide [periplasm]

103. Glucuronate transport in via proton symport 4-Hydroxy Triazolam Glucuronide, periplasmatic
   4-Hydroxy Triazolam Glucuronide [periplasm] + H+ [periplasm] -> 4-Hydroxy Triazolam Glucuronide [cytosol] + H+ [cytosol]

104. beta-glucuronidase reaction product export 4-Hydroxytriazolam, periplasmatic
   4-Hydroxytriazolam [cytosol] -> 4-Hydroxytriazolam [periplasm]

105. 4-Hydroxytriazolam diffusion extracellular to periplasm
   4-Hydroxytriazolam [extracellular space] <-> 4-Hydroxytriazolam [periplasm]

106. 4-Hydroxyvoriconazole Glucuronide diffusion extracellular to periplasm
   4-Hydroxyvoriconazole Glucuronide [extracellular space] <-> 4-Hydroxyvoriconazole Glucuronide [periplasm]

107. Glucuronate transport in via proton symport 4-Hydroxyvoriconazole Glucuronide, periplasmatic
   4-Hydroxyvoriconazole Glucuronide [periplasm] + H+ [periplasm] -> 4-Hydroxyvoriconazole Glucuronide [cytosol] + H+ [cytosol]

108. beta-glucuronidase reaction product export 4-Hydroxyvoriconazole, periplasmatic
   4-Hydroxyvoriconazole [cytosol] -> 4-Hydroxyvoriconazole [periplasm]

109. 4-Hydroxyvoriconazole diffusion extracellular to periplasm
   4-Hydroxyvoriconazole [extracellular space] <-> 4-Hydroxyvoriconazole [periplasm]

110. 5-aminosalicylic acid (Mesalamine) diffusion extracellular to periplasm
   5-Aminosalicylic Acid (Mesalamine) [extracellular space] <-> 5-Aminosalicylic Acid (Mesalamine) [periplasm]

111. 5-aminosalicylic acid permease, periplasmatic
   5-Aminosalicylic Acid (Mesalamine) [periplasm] <-> 5-Aminosalicylic Acid (Mesalamine) [cytosol]

112. 5-Fluorouracil diffusion extracellular to periplasm
   5-Fluorouracil [extracellular space] <-> 5-Fluorouracil [periplasm]

113. 5-Fluorouracil transport via Faciliated Diffusion, periplasmatic
   5-Fluorouracil [periplasm] <-> 5-Fluorouracil [cytosol]

114. 5-hydroxy-fluvastatin-glucuronide diffusion extracellular to periplasm
   5-hydroxy-fluvastatin-glucuronide [extracellular space] <-> 5-hydroxy-fluvastatin-glucuronide [periplasm]

115. Glucuronate transport in via proton symport 5-hydroxy-fluvastatin-glucuronide, periplasmatic
   5-hydroxy-fluvastatin-glucuronide [periplasm] + H+ [periplasm] -> 5-hydroxy-fluvastatin-glucuronide [cytosol] + H+ [cytosol]

116. beta-glucuronidase reaction product export 5-hydroxy-fluvastatin, periplasmatic
   5-hydroxy-fluvastatin [cytosol] -> 5-hydroxy-fluvastatin [periplasm]

117. 5-hydroxy-fluvastatin diffusion extracellular to periplasm
   5-hydroxy-fluvastatin [extracellular space] <-> 5-hydroxy-fluvastatin [periplasm]

118. 5-Hydroxy-Sulfapyridine-O-Glucuronide diffusion extracellular to periplasm
   5-Hydroxy-Sulfapyridine-O-Glucuronide [extracellular space] <-> 5-Hydroxy-Sulfapyridine-O-Glucuronide [periplasm]

119. Glucuronate transport in via proton symport 5-Hydroxy-Sulfapyridine-O-Glucuronide, periplasmatic
   5-Hydroxy-Sulfapyridine-O-Glucuronide [periplasm] + H+ [periplasm] -> 5-Hydroxy-Sulfapyridine-O-Glucuronide [cytosol] + H+ [cytosol]

120. beta-glucuronidase reaction product export 5-Hydroxy-Sulfapyridine, periplasmatic
   5-Hydroxy-Sulfapyridine [cytosol] -> 5-Hydroxy-Sulfapyridine [periplasm]

121. 5-Hydroxy-Sulfapyridine diffusion extracellular to periplasm
   5-Hydroxy-Sulfapyridine [extracellular space] <-> 5-Hydroxy-Sulfapyridine [periplasm]

122. 6-beta-OH-gliclazide-glucuronide diffusion extracellular to periplasm
   6-beta-OH-gliclazide-glucuronide [extracellular space] <-> 6-beta-OH-gliclazide-glucuronide [periplasm]

123. Glucuronate transport in via proton symport 6-beta-OH-gliclazide-glucuronide, periplasmatic
   6-beta-OH-gliclazide-glucuronide [periplasm] + H+ [periplasm] -> 6-beta-OH-gliclazide-glucuronide [cytosol] + H+ [cytosol]

124. beta-glucuronidase reaction product export 6-beta-OH-gliclazide, periplasmatic
   6-beta-OH-gliclazide [cytosol] -> 6-beta-OH-gliclazide [periplasm]

125. 6-beta-OH-gliclazide diffusion extracellular to periplasm
   6-beta-OH-gliclazide [extracellular space] <-> 6-beta-OH-gliclazide [periplasm]

126. 6-hydroxy-fluvastatin-glucuronide diffusion extracellular to periplasm
   6-hydroxy-fluvastatin-glucuronide [extracellular space] <-> 6-hydroxy-fluvastatin-glucuronide [periplasm]

127. Glucuronate transport in via proton symport 6-hydroxy-fluvastatin-glucuronide, periplasmatic
   6-hydroxy-fluvastatin-glucuronide [periplasm] + H+ [periplasm] -> 6-hydroxy-fluvastatin-glucuronide [cytosol] + H+ [cytosol]

128. beta-glucuronidase reaction product export 6-hydroxy-fluvastatin, periplasmatic
   6-hydroxy-fluvastatin [cytosol] -> 6-hydroxy-fluvastatin [periplasm]

129. 6-hydroxy-fluvastatin diffusion extracellular to periplasm
   6-hydroxy-fluvastatin [extracellular space] <-> 6-hydroxy-fluvastatin [periplasm]

130. 7-Aminoclonazepam diffusion extracellular to periplasm
   7-Aminoclonazepam [extracellular space] <-> 7-Aminoclonazepam [periplasm]

131. 7-beta-OH-gliclazide-glucuronide diffusion extracellular to periplasm
   7-beta-OH-gliclazide-glucuronide [extracellular space] <-> 7-beta-OH-gliclazide-glucuronide [periplasm]

132. Glucuronate transport in via proton symport (in),7-beta-OH-gliclazide-glucuronide, periplasmatic
   7-beta-OH-gliclazide-glucuronide [periplasm] + H+ [periplasm] -> 7-beta-OH-gliclazide-glucuronide [cytosol] + H+ [cytosol]

133. beta-glucuronidase reaction product export,7-beta-OH-gliclazide, periplasmatic
   7-beta-OH-gliclazide [cytosol] -> 7-beta-OH-gliclazide [periplasm]

134. 7-beta-OH-gliclazide diffusion extracellular to periplasm
   7-beta-OH-gliclazide [extracellular space] <-> 7-beta-OH-gliclazide [periplasm]

135. 7-hydroxy-Efavirenz Glucuronide diffusion extracellular to periplasm
   7-hydroxy-Efavirenz Glucuronide [extracellular space] <-> 7-hydroxy-Efavirenz Glucuronide [periplasm]

136. Glucuronate transport in via proton symport 7-hydroxy-Efavirenz Glucuronide, periplasmatic
   7-hydroxy-Efavirenz Glucuronide [periplasm] + H+ [periplasm] -> 7-hydroxy-Efavirenz Glucuronide [cytosol] + H+ [cytosol]

137. beta-glucuronidase reaction product export 7-hydroxy-Efavirenz, periplasmatic
   7-hydroxy-Efavirenz [cytosol] -> 7-hydroxy-Efavirenz [periplasm]

138. 7-hydroxy-Efavirenz diffusion extracellular to periplasm
   7-hydroxy-Efavirenz [extracellular space] <-> 7-hydroxy-Efavirenz [periplasm]

139. 8,14-Dihydroxyefavirenz Glucuronide diffusion extracellular to periplasm
   8,14-Dihydroxyefavirenz Glucuronide [extracellular space] <-> 8,14-Dihydroxyefavirenz Glucuronide [periplasm]

140. Glucuronate transport in via proton symport 8 14-Dihydroxyefavirenz Glucuronide, periplasmatic
   8,14-Dihydroxyefavirenz Glucuronide [periplasm] + H+ [periplasm] -> 8,14-Dihydroxyefavirenz Glucuronide [cytosol] + H+ [cytosol]

141. beta-glucuronidase reaction product export 8 14-Dihydroxyefavirenz, periplasmatic
   8,14-Dihydroxyefavirenz [cytosol] -> 8,14-Dihydroxyefavirenz [periplasm]

142. 8,14-Dihydroxyefavirenz diffusion extracellular to periplasm
   8,14-Dihydroxyefavirenz [extracellular space] <-> 8,14-Dihydroxyefavirenz [periplasm]

143. 8-hydroxy-Efavirenz Glucuronide diffusion extracellular to periplasm
   8-hydroxy-Efavirenz Glucuronide [extracellular space] <-> 8-hydroxy-Efavirenz Glucuronide [periplasm]

144. Glucuronate transport in via proton symport 8-hydroxy-Efavirenz Glucuronide, periplasmatic
   8-hydroxy-Efavirenz Glucuronide [periplasm] + H+ [periplasm] -> 8-hydroxy-Efavirenz Glucuronide [cytosol] + H+ [cytosol]

145. beta-glucuronidase reaction product export 8-hydroxy-Efavirenz, periplasmatic
   8-hydroxy-Efavirenz [cytosol] -> 8-hydroxy-Efavirenz [periplasm]

146. 8-hydroxy-Efavirenz diffusion extracellular to periplasm
   8-hydroxy-Efavirenz [extracellular space] <-> 8-hydroxy-Efavirenz [periplasm]

147. N-Acetyl-5-Aminosalicylic Acid permease, periplasmatic
   N-Acetyl-5-Aminosalicylic Acid [cytosol] <-> N-Acetyl-5-Aminosalicylic Acid [periplasm]

148. N-Acetyl-5-Aminosalicylic Acid diffusion extracellular to periplasm
   N-Acetyl-5-Aminosalicylic Acid [extracellular space] <-> N-Acetyl-5-Aminosalicylic Acid [periplasm]

149. acetaldehyde diffusion extracellular to periplasm
   Acetaldehyde [extracellular space] <-> Acetaldehyde [periplasm]

150. Acetaldehyde Reversible Transport, periplasmatic
   Acetaldehyde [periplasm] <-> Acetaldehyde [cytosol]

151. N-acetyl-D-glucosamine diffusion extracellular to periplasm
   N-acetyl-D-glucosamine [extracellular space] <-> N-acetyl-D-glucosamine [periplasm]

152. N-acetylglucosamine transport via proton symport irreversible, periplasmatic
   N-acetyl-D-glucosamine [periplasm] + H+ [periplasm] -> N-acetyl-D-glucosamine [cytosol] + H+ [cytosol]

153. N-Acetyl-D-glucosamine transport via PEP:Pyr PTS, periplasmatic
   N-acetyl-D-glucosamine [periplasm] + Phosphoenolpyruvate [cytosol] -> N-acetyl-D-glucosamine 6-phosphate(2-) [cytosol] + Pyruvate [cytosol]

154. Transport of Pyruvate Reversible via Proton Symport, periplasmatic
   H+ [periplasm] + Pyruvate [periplasm] <-> H+ [cytosol] + Pyruvate [cytosol]

155. N-Acetylisoniazid permease, periplasmatic
   N-Acetylisoniazid [cytosol] <-> N-Acetylisoniazid [periplasm]

156. N-Acetylisoniazid diffusion extracellular to periplasm
   N-Acetylisoniazid [extracellular space] <-> N-Acetylisoniazid [periplasm]

157. Acetaminophen glucuronide diffusion extracellular to periplasm
   Acetaminophen glucuronide [extracellular space] <-> Acetaminophen glucuronide [periplasm]

158. Glucuronate transport in via proton symport Acetaminophen glucuronide, periplasmatic
   Acetaminophen glucuronide [periplasm] + H+ [periplasm] -> Acetaminophen glucuronide [cytosol] + H+ [cytosol]

159. Acetaminophen Glucuronide diffusion extracellular to periplasm
   Acetaminophen Glucuronide [extracellular space] <-> Acetaminophen Glucuronide [periplasm]

160. Glucuronate transport in via proton symport Acetaminophen Glucuronide, periplasmatic
   Acetaminophen Glucuronide [periplasm] + H+ [periplasm] -> Acetaminophen Glucuronide [cytosol] + H+ [cytosol]

161. beta-glucuronidase reaction product export Acetaminophen, periplasmatic
   acetaminophen/ paracetamol [cytosol] -> acetaminophen/ paracetamol [periplasm]

162. acetaminophen/ paracetamol diffusion extracellular to periplasm
   acetaminophen/ paracetamol [extracellular space] <-> acetaminophen/ paracetamol [periplasm]

163. N-acetylneuraminate diffusion extracellular to periplasm
   N-acetylneuraminate [extracellular space] <-> N-acetylneuraminate [periplasm]

164. N-acetylneuraminic acid uptake via ABC transporter, periplasmatic
   N-acetylneuraminate [periplasm] + ATP [cytosol] + H2O [cytosol] -> N-acetylneuraminate [cytosol] + ADP [cytosol] + H+ [cytosol] + phosphate [cytosol]

165. Acetyl 4-Aminobenzoylglycine Glucuronide diffusion extracellular to periplasm
   Acetyl 4-Aminobenzoylglycine Glucuronide [extracellular space] <-> Acetyl 4-Aminobenzoylglycine Glucuronide [periplasm]

166. Glucuronate transport in via proton symport Acetyl 4-Aminobenzoylglycine Glucuronide, periplasmatic
   Acetyl 4-Aminobenzoylglycine Glucuronide [periplasm] + H+ [periplasm] -> Acetyl 4-Aminobenzoylglycine Glucuronide [cytosol] + H+ [cytosol]

167. beta-glucuronidase reaction product export Acetyl 4-Aminobenzoylglycine, periplasmatic
   Acetyl 4-Aminobenzoylglycine [cytosol] -> Acetyl 4-Aminobenzoylglycine [periplasm]

168. Acetyl 4-Aminobenzoylglycine diffusion extracellular to periplasm
   Acetyl 4-Aminobenzoylglycine [extracellular space] <-> Acetyl 4-Aminobenzoylglycine [periplasm]

169. acetate diffusion extracellular to periplasm
   Acetate [extracellular space] <-> Acetate [periplasm]

170. acetate transporter, periplasmatic
   Acetate [periplasm] <-> Acetate [cytosol]

171. Adenine diffusion extracellular to periplasm
   Adenine [extracellular space] <-> Adenine [periplasm]

172. Adenosine diffusion extracellular to periplasm
   Adenosine [extracellular space] <-> Adenosine [periplasm]

173. Adenosine Transport Cnt3, periplasmatic
   Adenosine [periplasm] + H+ [periplasm] <-> Adenosine [cytosol] + H+ [cytosol]

174. Adenosylcobalamin diffusion extracellular to periplasm
   Adenosylcobalamin [extracellular space] <-> Adenosylcobalamin [periplasm]

175. Adenosylcobalamin transport via ABC system, periplasmatic
   Adenosylcobalamin [periplasm] + ATP [cytosol] + H2O [cytosol] -> Adenosylcobalamin [cytosol] + ADP [cytosol] + H+ [cytosol] + phosphate [cytosol]

176. Release of B12 by SIMPle Diffusion, periplasmatic
   Adenosylcobalamin [cytosol] -> Adenosylcobalamin [periplasm]

177. 2-Oxoglutarate diffusion extracellular to periplasm
   2-Oxoglutarate [extracellular space] <-> 2-Oxoglutarate [periplasm]

178. 2-oxoglutarate reversible transport via symport, periplasmatic
   2-Oxoglutarate [periplasm] + H+ [periplasm] <-> 2-Oxoglutarate [cytosol] + H+ [cytosol]

179. L-alanyl-L-aspartate diffusion extracellular to periplasm
   L-alanyl-L-aspartate [extracellular space] <-> L-alanyl-L-aspartate [periplasm]

180. L-alanyl-L-aspartate transport via ABC system, periplasmatic
   L-alanyl-L-aspartate [periplasm] + ATP [cytosol] + H2O [cytosol] -> ADP [cytosol] + L-alanyl-L-aspartate [cytosol] + H+ [cytosol] + phosphate [cytosol]

181. L-alanyl-L-glutamine diffusion extracellular to periplasm
   L-alanyl-L-glutamine [extracellular space] <-> L-alanyl-L-glutamine [periplasm]

182. L-alanyl-L-glutamine transport via ABC system, periplasmatic
   L-alanyl-L-glutamine [periplasm] + ATP [cytosol] + H2O [cytosol] -> ADP [cytosol] + L-alanyl-L-glutamine [cytosol] + H+ [cytosol] + phosphate [cytosol]

183. L-alanyl-L-glutamate diffusion extracellular to periplasm
   L-alanyl-L-glutamate [extracellular space] <-> L-alanyl-L-glutamate [periplasm]

184. L-alanyl-L-glutamate transport via ABC system, periplasmatic
   L-alanyl-L-glutamate [periplasm] + ATP [cytosol] + H2O [cytosol] -> ADP [cytosol] + L-alanyl-L-glutamate [cytosol] + H+ [cytosol] + phosphate [cytosol]

185. L-alanylglycine diffusion extracellular to periplasm
   L-alanylglycine [extracellular space] <-> L-alanylglycine [periplasm]

186. L-alanylglycine transport via ABC system, periplasmatic
   L-alanylglycine [periplasm] + ATP [cytosol] + H2O [cytosol] -> ADP [cytosol] + L-alanylglycine [cytosol] + H+ [cytosol] + phosphate [cytosol]

187. L-alanyl-L-histidine diffusion extracellular to periplasm
   L-alanyl-L-histidine [extracellular space] <-> L-alanyl-L-histidine [periplasm]

188. L-alanyl-L-histidine transport via ABC system, periplasmatic
   L-alanyl-L-histidine [periplasm] + ATP [cytosol] + H2O [cytosol] -> ADP [cytosol] + L-alanyl-L-histidine [cytosol] + H+ [cytosol] + phosphate [cytosol]

189. L-alanyl-L-leucine diffusion extracellular to periplasm
   L-alanyl-L-leucine [extracellular space] <-> L-alanyl-L-leucine [periplasm]

190. L-alanyl-L-leucine transport via ABC system, periplasmatic
   L-alanyl-L-leucine [periplasm] + ATP [cytosol] + H2O [cytosol] -> ADP [cytosol] + L-alanyl-L-leucine [cytosol] + H+ [cytosol] + phosphate [cytosol]

191. L-alanyl-L-threonine diffusion extracellular to periplasm
   L-alanyl-L-threonine [extracellular space] <-> L-alanyl-L-threonine [periplasm]

192. L-alanyl-L-threonine transport via ABC system, periplasmatic
   L-alanyl-L-threonine [periplasm] + ATP [cytosol] + H2O [cytosol] -> ADP [cytosol] + L-alanyl-L-threonine [cytosol] + H+ [cytosol] + phosphate [cytosol]

193. D-alanine diffusion extracellular to periplasm
   D-alanine [extracellular space] <-> D-alanine [periplasm]

194. D-Alanine Transport via Proton Symport, periplasmatic
   D-alanine [periplasm] + H+ [periplasm] <-> D-alanine [cytosol] + H+ [cytosol]

195. L-alanine diffusion extracellular to periplasm
   L-alanine [extracellular space] <-> L-alanine [periplasm]

196. Transport of Alanine via Pat4, periplasmatic
   L-alanine [periplasm] <-> L-alanine [cytosol]

197. L-alanine transport in via proton symport, periplasmatic
   L-alanine [periplasm] + H+ [periplasm] -> L-alanine [cytosol] + H+ [cytosol]

198. Allantoin diffusion extracellular to periplasm
   Allantoin [extracellular space] <-> Allantoin [periplasm]

199. Allatoin transport in via proton symport, periplasmatic
   Allantoin [periplasm] + H+ [periplasm] <-> Allantoin [cytosol] + H+ [cytosol]

200. 4-Hydroxyalprazolam Glucuronide diffusion extracellular to periplasm
   4-Hydroxyalprazolam Glucuronide [extracellular space] <-> 4-Hydroxyalprazolam Glucuronide [periplasm]

201. Glucuronate transport in via proton symport 4-Hydroxyalprazolam Glucuronide, periplasmatic
   4-Hydroxyalprazolam Glucuronide [periplasm] + H+ [periplasm] -> 4-Hydroxyalprazolam Glucuronide [cytosol] + H+ [cytosol]

202. beta-glucuronidase reaction product export 4-Hydroxyalprazolam, periplasmatic
   4-Hydroxyalprazolam [cytosol] -> 4-Hydroxyalprazolam [periplasm]

203. 4-Hydroxyalprazolam diffusion extracellular to periplasm
   4-Hydroxyalprazolam [extracellular space] <-> 4-Hydroxyalprazolam [periplasm]

204. Alpha-Hydroxyalprazolam Glucuronide diffusion extracellular to periplasm
   Alpha-Hydroxyalprazolam Glucuronide [extracellular space] <-> Alpha-Hydroxyalprazolam Glucuronide [periplasm]